One subsystem of AGORA2 Enterococcus faecium EnGen0321, a genome-scale metabolic model of Enterococcus faecium EnGen0321, version 2.01: 68 reactions and 43 genes.

- dTDP-4-amino-4,6-dideoxy-D-galactose <=> dTDP-3-oxo-4,6-dideoxy-D-glucose + Ammonium in the cytosol. dTDP-4-amino-4,6-dideoxy-D-glucose ammonia-lyase(dTDP-3-oxo-4,6-dideoxy-D-glucose-forming), encoded by UKM_RS13715 or E6A31_RS09245.
- CMP + 2 H+ + Plasmenylethanolamine <=> 1-Alkenyl-2-acylglycerol + CDP-ethanolamine(1-) in the cytosol. R07384, encoded by mraY or UKM_RS05215.
- N-Acetyl-beta-D-mannosaminyl-1,4-N-acetyl-D- glucosaminyldiphosphoundecaprenol + 45 CDPglycerol <=> 45 CMP + 45 H+ + Prenol-45n teichoic acid in the cytosol. CDP-glycerol polyglycerophosphate glycerophosphotransferase, no gene assigned.
- 45 D-alanine + 45 ATP + Prenol-45n teichoic acid => 45 AMP + 45 H2O + 45 Diphosphate + Prenol-45n teichoic acid-alanine substituted in the cytosol. D-alanine-polyphosphoribitol ligase, encoded by (dltC or UKM_RS05415) and UKM_RS05410 and UKM_RS05420 and (UKM_RS05425 or UKM_RS05430).
- Peptidoglycan polymer (n-1 subunits) + Prenol-45n teichoic acid-alanine substituted <=> glycerol teichoic acid (n=45), linked, D-ala substituted + Undecaprenyl phosphate in the cytosol. Teichoic acid D-alanine substituted export, encoded by UKM_RS12520 and (UKM_RS12525 or UKM_RS07710).
- UDP-N-acetyl-alpha-D-glucosamine(2-) + Undecaprenyl phosphate => UMP + Undecaprenyl diphospho N-acetyl-glucosamine in the cytosol. UDP-N-acetylglucosamine:undecaprenylphosphate N-acetylglucosamine -1-phosphate transferase (EC 2.7.8.33), encoded by UKM_RS04775.
- H2O + 30 UDP-N-acetyl-D-galactosamine(2-) + 30 UDPglucose <=> minor teichoic acid (acetylgalactosamine glucose phosphate, n=30) + 30 UDP + 30 UMP in the cytosol. Minor teichoic acid synthesis (n=30), no gene assigned.
- UDP-N-acetylmuramoyl-L-alanyl-gamma-D-glutamyl-L-lysyl-D-alanyl-D-alanine + Undecaprenyl phosphate => Undecaprenyl-diphospho-N-acetylmuramoyl-L-alanyl-gamma-D-glutamyl-L-lysyl-D-alanyl-D-alanine + UMP in the cytosol. phospho-N-acetylmuramoyl-pentapeptide-transferase (gamma-glutamate) (EC 2.7.8.13), encoded by mraY or UKM_RS05215.
- Undecaprenyl-diphospho-N-acetylmuramoyl-L-alanyl-gamma-D-glutamyl-L-lysyl-D-alanyl-D-alanine + UDP-N-acetyl-alpha-D-glucosamine(2-) => H+ + Undecaprenyl-diphospho-N-acetylmuramoyl-(N-acetylglucosamine)-L-alanyl-gamma-D-glutamyl-L-lysyl-D-alanyl-D-alanine + UDP in the cytosol. UDP-N-acetylglucosamine-N-acetylmuramyl-(pentapeptide)pyrophosphoryl-undecaprenol N-acetylglucosamine transferase (EC 2.4.1.227), encoded by murG or UKM_RS05205.
- ATP + Ammonium + Undecaprenyl-diphospho-N-acetylmuramoyl-(N-acetylglucosamine)-L-alanyl-gamma-D-glutamyl-L-lysyl-D-alanyl-D-alanine => ADP + H+ + phosphate + Undecaprenyl-diphospho-N-acetylmuramoyl-(N-acetylglucosamine)-L-alanyl-D-isoglutaminyl-L-lysyl-D-alanyl-D-alanine in the cytosol. glutamine synthetase (uaaGgla) (EC 6.3.1.2), encoded by UKM_RS05590.
- Undecaprenyl phosphate + UDP-N-acetylmuramoyl-L-alanyl-D-glutamyl-meso-2,6-diaminopimeloyl-D-alanyl-D-alanine => Undecaprenyl-diphospho-N-acetylmuramoyl-L-alanyl-D-glutamyl-meso-2,6-diaminopimeloyl-D-alanyl-D-alanine + UMP in the cytosol. phospho-N-acetylmuramoyl-pentapeptide-transferase (meso-2,6-diaminopimelate) (EC 2.7.8.13), encoded by UKM_RS05215 or mraY.
- UDP-N-acetyl-alpha-D-glucosamine(2-) + Undecaprenyl-diphospho-N-acetylmuramoyl-L-alanyl-D-glutamyl-meso-2,6-diaminopimeloyl-D-alanyl-D-alanine => H+ + Undecaprenyl-diphospho-N-acetylmuramoyl-(N-acetylglucosamine)-L-ala-D-glu-meso-2,6-diaminopimeloyl-D-ala-D-ala + UDP in the cytosol. UDP-N-acetylglucosamine-N-acetylmuramyl-(pentapeptide)pyrophosphoryl-undecaprenol N-acetylglucosamine transferase (EC 2.4.1.227), encoded by murG or UKM_RS05205.
- ATP + Ammonium + Undecaprenyl-diphospho-N-acetylmuramoyl-(N-acetylglucosamine)-L-ala-D-glu-meso-2,6-diaminopimeloyl-D-ala-D-ala => ADP + H+ + phosphate + Undecaprenyl-diphospho-N-acetylmuramoyl-(N-acetylglucosamine)-L-alanyl-D-glutaminyl-meso-2,6-diaminopimeloyl-D-alanyl-D-alanine in the cytosol. glutamine synthetase (uaagmda) (EC 6.3.1.2), encoded by UKM_RS05590.
- Peptidoglycan polymer (n-1 subunits) + H+ + Undecaprenyl-diphospho-N-acetylmuramoyl-(N-acetylglucosamine)-L-ala-D-glu-meso-2,6-diaminopimeloyl-D-ala-D-ala => Peptidoglycan polymer (n subunits) + CO2 + Undecaprenyl diphosphate in the cytosol. Peptidoglycan subunit synthesis, encoded by UKM_RS14140 or UKM_RS11740 or UKM_RS16850.
- H2O + Undecaprenyl diphosphate => H+ + phosphate + Undecaprenyl phosphate in the cytosol. undecaprenyl-diphosphatase (EC 3.6.1.27), encoded by UKM_RS17205 or E6A31_RS05850.
- Peptidoglycan polymer (n-1 subunits) + Prenol-45n teichoic acid-glucose substituted <=> glycerol teichoic acid (n=45), linked, glucose substituted + Undecaprenyl phosphate in the cytosol. Teichoic acid glucose substituted export, encoded by UKM_RS12520 and (UKM_RS12525 or UKM_RS07710).
- Peptidoglycan polymer (n-1 subunits) + Prenol-45n teichoic acid <=> glycerol teichoic acid (n=45), linked, unsubstituted + Undecaprenyl phosphate in the cytosol. Teichoic acid unsubstituted export, encoded by UKM_RS12520 and (UKM_RS12525 or UKM_RS07710).
- Prenol-45n teichoic acid + 45 UDPglucose <=> 45 H+ + Prenol-45n teichoic acid-glucose substituted + 45 UDP in the cytosol. Polyglycerol-phosphate alpha-glucosyltransferase, encoded by UKM_RS14350.
- Ethanolamine => Acetaldehyde + Ammonium in the cytosol. Ethanolamine ammonia-lyase (EC 4.3.1.7), encoded by UKM_RS17440 or purB.
- Acetyl-CoA + D-Glucosamine 1-phosphate => N-Acetyl-D-glucosamine 1-phosphate + CoA + H+ in the cytosol. glucosamine-1-phosphate N-acetyltransferase (EC 2.3.1.157), encoded by 1158650.3.1995_5_4.peg.
- ATP + Ammonium + Undecaprenyl-diphospho-N-acetylmuramoyl-(N-acetylglucosamine)-L-alanyl-D-glutamyl-L-lysyl-D-alanyl-D-alanine => ADP + H+ + phosphate + Undecaprenyl-diphospho-N-acetylmuramoyl-(N-acetylglucosamine)-L-alanyl-D-glutaminyl-L-lysyl-D-alanyl-D-alanine in the cytosol. glutamine synthetase (uaaAgld) (EC 6.3.1.2), encoded by UKM_RS05590.
- Glycerol 3-phosphate + fa6coa,Iso-C16:0 CoA Isohexadecanoyl-CoA <=> 1-hexadecanoyl-sn-glycerol 3-phosphate + CoA in the cytosol. Hexadecanoyl(palmitoyl)-glycerol-3-phosphate O-acyltransferase, encoded by plsY or (UKM_RS04515 and UKM_RS17745).
- 1,2-Diisoheptadecanoyl-sn-glycerol + UDPglucose <=> H+ + Monoglucosyl-1,2 diisoheptadecanoylglycerol + UDP in the cytosol. isoheptadecanoyl-UDP-glucosyltransferase (monoglucosyl), no gene assigned.
- Monoglucosyl-1,2 diisoheptadecanoylglycerol + UDPglucose <=> Diglucosyl-1,2 diisoheptadecanoylglycerol + H+ + UDP in the cytosol. isoheptadecanoyl-UDP-glucosyltransferase (diglucosyl), no gene assigned.
- 24 CDPglycerol + Diglucosyl-1,2 diisoheptadecanoylglycerol <=> 24 CMP + 24 H+ + Isoheptadecanoyllipoteichoic acid (n=24), linked, unsubstituted in the cytosol. isoheptadecanoyl-lipoteichoic acid synthesis (n=24), linked, unsubstituted (EC 2.7.8.12), no gene assigned.
- Isoheptadecanoyllipoteichoic acid (n=24), linked, unsubstituted + 24 UDPglucose <=> 24 H+ + Isoheptadecanoyllipoteichoic acid (n=24), linked, glucose substituted + 24 UDP in the cytosol. Isoheptadecanoyl-lipoteichoic acid synthesis n=24 linked glucose substituted, encoded by UKM_RS14350.
- 24 D-alanine + 24 ATP + Isoheptadecanoyllipoteichoic acid (n=24), linked, unsubstituted => 24 AMP + 24 H2O + Isoheptadecanoyllipoteichoic acid (n=24), linked, D-alanine substituted + 24 Diphosphate in the cytosol. Isoheptadecanoyl-lipoteichoic acid synthesis n=24 unlinked D-alanine substituted, encoded by UKM_RS05410.
- Isoheptadecanoyllipoteichoic acid (n=24), linked, unsubstituted + 24 UDP-N-acetyl-alpha-D-glucosamine(2-) <=> 24 H+ + Isoheptadecanoyllipoteichoic acid (n=24), linked, N-acetyl-D-glucosamine + 24 UDP in the cytosol. isoheptadecanoyl-lipoteichoic acid synthesis (n=24), linked, N-acetylglucosamine substituted (EC 2.7.8.-), encoded by UKM_RS04775.
- D-Glucosamine 1-phosphate <=> D-Glucosamine 6-phosphate in the cytosol. phosphoglucosamine mutase (EC 5.4.2.10), encoded by 1158650.3.1297_3.peg or 1158650.3.2413_3.peg.
- Glycerol 3-phosphate + Stearoyl-CoA (n-C18:0CoA) => 1-octadecanoyl-sn-glycerol 3-phosphate + CoA in the cytosol. Stearoyl-glycerol-3-phosphate O-acyltransferase, encoded by plsY or (UKM_RS04515 and UKM_RS17745).
- 1,2-Diacyl-sn-glycerol (dioctadecanoyl, n-C18:0) + UDPglucose => H+ + Monoglucosyl-1,2 distearoylglycerol + UDP in the cytosol. Stearoyl-UDP-glucosyltransferase monoglucosyl, no gene assigned.
- Monoglucosyl-1,2 distearoylglycerol + UDPglucose => Diglucosyl-1,2 distearoylglycerol + H+ + UDP in the cytosol. Stearoyl-UDP-glucosyltransferase diglucosyl, no gene assigned.
- 24 CDPglycerol + Diglucosyl-1,2 distearoylglycerol <=> 24 CMP + 24 H+ + Stearoyllipoteichoic acid (n=24), linked, unsubstituted in the cytosol. stearoyl-lipoteichoic acid synthesis (n=24), linked, unsubstituted (EC 2.7.8.12), no gene assigned.
- Stearoyllipoteichoic acid (n=24), linked, unsubstituted + 24 UDPglucose <=> 24 H+ + Stearoyllipoteichoic acid (n=24), linked, glucose substituted + 24 UDP in the cytosol. Stearoyl-lipoteichoic acsd synthesis n=24 linked glucose substituted, encoded by UKM_RS14350.
- 24 D-alanine + 24 ATP + Stearoyllipoteichoic acid (n=24), linked, unsubstituted => 24 AMP + 24 H2O + 24 Diphosphate + Stearoyllipoteichoic acid (n=24), linked, D-alanine substituted in the cytosol. Stearoyl-lipoteichoic acid synthesis n=24 unlinked D-alanine substituted, encoded by UKM_RS05410.
- Stearoyllipoteichoic acid (n=24), linked, unsubstituted + 24 UDP-N-acetyl-alpha-D-glucosamine(2-) <=> 24 H+ + Stearoyllipoteichoic acid (n=24), linked, N-acetyl-D-glucosamine + 24 UDP in the cytosol. stearoyl-lipoteichoic acid synthesis (n=24), linked, N-acetylglucosamine substituted (EC 2.7.8.-), encoded by UKM_RS04775.
- Glycerol 3-phosphate + Tetradecanoyl-CoA (n-C14:0CoA) <=> 1-tetradecanoyl-sn-glycerol 3-phosphate + CoA in the cytosol. Tetradecanoyl-CoA(myristoyl)-glycerol-3-phosphate O-acyltransferase, encoded by plsY or (UKM_RS17745 and UKM_RS04515).
- dTDP-4-dehydro-6-deoxy-alpha-D-glucose(2-) => dTDP-4-dehydro-6-deoxy-L-mannose(2-) in the cytosol. DTDP-4-Dehydrorhamnose 3, 5-Epimerase (EC 5.1.3.13), encoded by rfbC or UKM_RS04750.
- 24 CDPglycerol + Diglucosyl-1,2 dianteisoheptadecanoylglycerol <=> Anteisoheptadecanoyllipoteichoic acid (n=24), linked, unsubstituted + 24 CMP + 24 H+ in the cytosol. anteisoheptadecanoyl-lipoteichoic acid synthesis (n=24), linked, unsubstituted (EC 2.7.8.12), no gene assigned.
- Anteisoheptadecanoyllipoteichoic acid (n=24), linked, unsubstituted + 24 UDPglucose <=> Anteisoheptadecanoyllipoteichoic acid (n=24), linked, glucose substituted + 24 H+ + 24 UDP in the cytosol. Anteisoheptadecanoyl-lipoteichoic acid synthesis n=24 linked glucose substituted, encoded by UKM_RS14350.
- Anteisoheptadecanoyllipoteichoic acid (n=24), linked, unsubstituted + 24 D-alanine + 24 ATP => Anteisoheptadecanoyllipoteichoic acid (n=24), linked, D-alanine substituted + 24 AMP + 24 H2O + 24 Diphosphate in the cytosol. Anteisoheptadecanoyl-lipoteichoic acid synthesis n=24 unlinked D-alanine substituted, encoded by UKM_RS05410.
- Anteisoheptadecanoyllipoteichoic acid (n=24), linked, unsubstituted + 24 UDP-N-acetyl-alpha-D-glucosamine(2-) <=> Anteisoheptadecanoyllipoteichoic acid (n=24), linked, N-acetyl-D-glucosamine + 24 H+ + 24 UDP in the cytosol. anteisoheptadecanoyl-lipoteichoic acid synthesis (n=24), linked, N-acetylglucosamine substituted (EC 2.7.8.-), encoded by UKM_RS04775.
- Myristoyllipoteichoic acid (n=24), linked, unsubstituted + 24 UDPglucose <=> 24 H+ + Myristoyllipoteichoic acid (n=24), linked, glucose substituted + 24 UDP in the cytosol. Myristoyl-lipoteichoic acid synthesis n=24 linked glucose substituted, encoded by UKM_RS14350.
- Palmitoyllipoteichoic acid (n=24), linked, unsubstituted + 24 UDPglucose <=> 24 H+ + Palmitoyllipoteichoic acid (n=24), linked, glucose substituted + 24 UDP in the cytosol. Palmitoyl-lipoteichoic acid synthesis n=24 linked glucose substituted, encoded by UKM_RS14350.
- Anteisopentadecanoyllipoteichoic acid (n=24), linked, unsubstituted + 24 UDPglucose <=> Anteisopentadecanoyllipoteichoic acid (n=24), linked, glucose substituted + 24 H+ + 24 UDP in the cytosol. Anteisopentadecanoyl-lipoteichoic acid synthesis n=24 linked glucose substituted, encoded by UKM_RS14350.
- Isotetradecanoyllipoteichoic acid (n=24), linked, unsubstituted + 24 UDPglucose <=> 24 H+ + Isotetradecanoyllipoteichoic acid (n=24), linked, glucose substituted + 24 UDP in the cytosol. Isotetradecanoyl-lipoteichoic acid synthesis n=24 linked glucose substituted, encoded by UKM_RS14350.
- Isopentadecanoyllipoteichoic acid (n=24), linked, unsubstituted + 24 UDPglucose <=> 24 H+ + Isopentadecanoyllipoteichoic acid (n=24), linked, glucose substituted + 24 UDP in the cytosol. Isopentadecanoyl-lipoteichoic acid synthesis n=24 linked glucose substituted, encoded by UKM_RS14350.
- Isohexadecanoyllipoteichoic acid (n=24), linked, unsubstituted + 24 UDPglucose <=> 24 H+ + Isohexadecanoyllipoteichoic acid (n=24), linked, glucose substituted + 24 UDP in the cytosol. Isohexadecanoyl-lipoteichoic acid synthesis n=24 linked glucose substituted, encoded by UKM_RS14350.
- 24 D-alanine + 24 ATP + Myristoyllipoteichoic acid (n=24), linked, unsubstituted => 24 AMP + 24 H2O + Myristoyllipoteichoic acid (n=24), linked, D-alanine substituted + 24 Diphosphate in the cytosol. Myristoyl-lipoteichoic acid synthesis n=24 unlinked D-alanine substituted, encoded by UKM_RS05410.
- 24 D-alanine + 24 ATP + Palmitoyllipoteichoic acid (n=24), linked, unsubstituted => 24 AMP + 24 H2O + Palmitoyllipoteichoic acid (n=24), linked, D-alanine substituted + 24 Diphosphate in the cytosol. Palmitoyl-lipoteichoic acid synthesis n=24 unlinked D-alanine substituted, encoded by UKM_RS05410.
- Anteisopentadecanoyllipoteichoic acid (n=24), linked, unsubstituted + 24 D-alanine + 24 ATP => Anteisopentadecanoyllipoteichoic acid (n=24), linked, D-alanine substituted + 24 AMP + 24 H2O + 24 Diphosphate in the cytosol. Anteisopentadecanoyl-lipoteichoic acid synthesis n=24 unlinked D-alanine substituted, encoded by UKM_RS05410.
- 24 D-alanine + 24 ATP + Isotetradecanoyllipoteichoic acid (n=24), linked, unsubstituted => 24 AMP + 24 H2O + Isotetradecanoyllipoteichoic acid (n=24), linked, D-alanine substituted + 24 Diphosphate in the cytosol. Isotetradecanoyl-lipoteichoic acid synthesis n=24 unlinked D-alanine substituted, encoded by UKM_RS05410.
- 24 D-alanine + 24 ATP + Isopentadecanoyllipoteichoic acid (n=24), linked, unsubstituted => 24 AMP + 24 H2O + Isopentadecanoyllipoteichoic acid (n=24), linked, D-alanine substituted + 24 Diphosphate in the cytosol. Isopentadecanoyl-lipoteichoic acid synthesis n=24 unlinked D-alanine substituted, encoded by UKM_RS05410.
- 24 D-alanine + 24 ATP + Isohexadecanoyllipoteichoic acid (n=24), linked, unsubstituted => 24 AMP + 24 H2O + Isohexadecanoyllipoteichoic acid (n=24), linked, D-alanine substituted + 24 Diphosphate in the cytosol. Isohexadecanoyl-lipoteichoic acid synthesis n=24 unlinked D-alanine substituted, encoded by UKM_RS05410.
- Myristoyllipoteichoic acid (n=24), linked, unsubstituted + 24 UDP-N-acetyl-alpha-D-glucosamine(2-) <=> 24 H+ + Myristoyllipoteichoic acid (n=24), linked, N-acetyl-D-glucosamine + 24 UDP in the cytosol. myristoyl-lipoteichoic acid synthesis (n=24), linked, N-acetylglucosamine substituted (EC 2.7.8.-), encoded by UKM_RS04775.
- Palmitoyllipoteichoic acid (n=24), linked, unsubstituted + 24 UDP-N-acetyl-alpha-D-glucosamine(2-) <=> 24 H+ + Palmitoyllipoteichoic acid (n=24), linked, N-acetyl-D-glucosamine + 24 UDP in the cytosol. palmitoyl-lipoteichoic acid synthesis (n=24), linked, N-acetylglucosamine substituted (EC 2.7.8.-), encoded by UKM_RS04775.
- Anteisopentadecanoyllipoteichoic acid (n=24), linked, unsubstituted + 24 UDP-N-acetyl-alpha-D-glucosamine(2-) <=> Anteisopentadecanoyllipoteichoic acid (n=24), linked, N-acetyl-D-glucosamine + 24 H+ + 24 UDP in the cytosol. anteisopentadecanoyl-lipoteichoic acid synthesis (n=24), linked, N-acetylglucosamine substituted (EC 2.7.8.-), encoded by UKM_RS04775.
- Isotetradecanoyllipoteichoic acid (n=24), linked, unsubstituted + 24 UDP-N-acetyl-alpha-D-glucosamine(2-) <=> 24 H+ + Isotetradecanoyllipoteichoic acid (n=24), linked, N-acetyl-D-glucosamine + 24 UDP in the cytosol. isotetradecanoyl-lipoteichoic acid synthesis (n=24), linked, N-acetylglucosamine substituted (EC 2.7.8.-), encoded by UKM_RS04775.
- Isopentadecanoyllipoteichoic acid (n=24), linked, unsubstituted + 24 UDP-N-acetyl-alpha-D-glucosamine(2-) <=> 24 H+ + Isopentadecanoyllipoteichoic acid (n=24), linked, N-acetyl-D-glucosamine + 24 UDP in the cytosol. isopentadecanoyl-lipoteichoic acid synthesis (n=24), linked, N-acetylglucosamine substituted (EC 2.7.8.-), encoded by UKM_RS04775.
- Isohexadecanoyllipoteichoic acid (n=24), linked, unsubstituted + 24 UDP-N-acetyl-alpha-D-glucosamine(2-) <=> 24 H+ + Isohexadecanoyllipoteichoic acid (n=24), linked, N-acetyl-D-glucosamine + 24 UDP in the cytosol. isohexadecanoyl-lipoteichoic acid synthesis (n=24), linked, N-acetylglucosamine substituted (EC 2.7.8.-), encoded by UKM_RS04775.
- H+ + NADPH + UDP-N-acetyl-3-O-(1-carboxyvinyl)-D-glucosamine => NADP+ + UDP-N-acetylmuramate in the cytosol. UDP-N-acetylenolpyruvoylglucosamine reductase (EC 1.1.1.158), encoded by UKM_RS05760 or murB.
- L-alanine + ATP + UDP-N-acetylmuramate => ADP + H+ + phosphate + UDP-N-acetylmuramoyl-L-alanine in the cytosol. UDP-N-acetylmuramoyl-L-alanine synthetase (EC 6.3.2.8), encoded by UKM_RS15700.
- ATP + D-Glutamate + UDP-N-acetylmuramoyl-L-alanine => ADP + H+ + phosphate + UDP-N-acetylmuramoyl-L-alanyl-D-glutamate in the cytosol. UDP-N-acetylmuramoyl-L-alanyl-D-glutamate synthetase (EC 6.3.2.9), encoded by UKM_RS05210 or murD.
- ATP + L-lysine + UDP-N-acetylmuramoyl-L-alanyl-D-glutamate <=> ADP + H+ + phosphate + UDP-N-acetylmuramoyl-L-alanyl-alpha-D-glutamyl-L-lysine in the cytosol. UDP-N-acetylmuramoyl-L-alanyl-D-glutamate:L-lysine ligase, encoded by E6A31_RS08000 or UKM_RS15005.
- meso-2,6-Diaminoheptanedioate + ATP + UDP-N-acetylmuramoyl-L-alanyl-D-glutamate => ADP + H+ + phosphate + UDP-N-acetylmuramoyl-L-alanyl-D-gamma-glutamyl-meso-2,6-diaminopimelate in the cytosol. UDP-N-acetylmuramoyl-L-alanyl-D-glutamyl-meso-2,6-diaminopimelate synthetase (EC 6.3.2.13), encoded by E6A31_RS09935.
- D-Alanyl-D-alanine + ATP + UDP-N-acetylmuramoyl-L-alanyl-D-gamma-glutamyl-meso-2,6-diaminopimelate => ADP + H+ + phosphate + UDP-N-acetylmuramoyl-L-alanyl-D-glutamyl-meso-2,6-diaminopimeloyl-D-alanyl-D-alanine in the cytosol. UDP-N-acetylmuramoyl-L-alanyl-D-glutamyl-meso-2,6-diaminopimeloyl-D-alanyl-D-alanine synthetase (EC 6.3.2.15), encoded by WP_002317074.1.
- H+ + NADH + UDP-N-acetyl-3-O-(1-carboxyvinyl)-D-glucosamine => NAD+ + UDP-N-acetylmuramate in the cytosol. UDP-N-acetylmuramate:NADP+ oxidoreductase, encoded by murB.
- Farnesyl diphosphate + 8 Isopentenyl diphosphate => 8 Diphosphate + Undecaprenyl diphosphate in the cytosol. Undecaprenyl diphosphate synthase (EC 2.5.1.31), encoded by UKM_RS15155.

Subsystem: Cell wall biosynthesis